reference_database_700 (csiro/PLUM): Threonine and Lysine Metabolism
Organism: Pseudomonas aeruginosa PAO1
3 reactions and 7 genes.
The model file names no subsystems; reactions are grouped by the subsystem or pathway that their identifiers have in BiGG, VMH, KEGG or MetaCyc, so a group may be only a fragment of its pathway.

1. aspartate-semialdehyde dehydrogenase (ASAD), EC 1.2.1.11
   L-Aspartate 4-semialdehyde + NADP+ + Phosphate <-> 4-Phospho-L-aspartate + H+ + NADPH  (cytosol)
   Genes: PA3116 or asd [PA3117]

2. dihydrodipicolinate synthase (DHDPS)
   L-Aspartate 4-semialdehyde + Pyruvate -> 2,3-Dihydrodipicolinate + 2 H2O + H+  (cytosol)
   Genes: PA4188 or PA1254 or PA0223 or dapA [PA1010]

3. succinyldiaminopimelate transaminase (SDPTA), EC 2.6.1.17
   N-Succinyl-LL-2,6-diaminoheptanedioate + 2-Oxoglutarate <-> N-Succinyl-2-L-amino-6-oxoheptanedioate + L-Glutamate  (cytosol)
   Genes: PA3659

Genes: PA3116, asd, PA4188, PA1254, PA0223, dapA, PA3659